Glutathione metabolism in Escherichia coli O157:H7 str. EC4024
Subsystem of Escherichia_8 (cgj-tang/MAMBO_MCMC_run), a genome-scale metabolic model of Escherichia coli O157:H7 str. EC4024. It holds 9 reactions and 16 genes.
The model file names no subsystems; reactions are grouped by the subsystem or pathway that their identifiers have in BiGG, VMH, KEGG or MetaCyc, so a group may be only a fragment of its pathway.

reaction | equation | compartment | EC | gene rule | PMID
rxn00186_c0: 5 oxo L proline amidohydrolase ATP hydrolysing | 2 H2O + ATP + 5-Oxoproline → ADP + Phosphate + L-Glutamate + H+ | cytosol_0 | 3.5.2.9 | fig|444454.5.peg.2861 | -
rxn00646_c0: L-Glutamate:L-cysteine gamma-ligase (ADP-forming) | ATP + L-Glutamate + L-Cysteine → ADP + Phosphate + H+ + gamma-Glutamylcysteine | cytosol_0 | 6.3.2.2 | fig|444454.5.peg.2580 | -
rxn00351_c0: gamma-L-Glutamyl-L-cysteine:glycine ligase (ADP-forming) | ATP + Glycine + gamma-Glutamylcysteine → ADP + Phosphate + GSH + H+ | cytosol_0 | 6.3.2.3 | fig|444454.5.peg.2871 | -
rxn01404_c0: gamma-L-Glutamyl-L-cysteinyl-glycine:spermidine amidase | H2O + Glutathionylspermidine ⇌ GSH + Spermidine | cytosol_0 | 3.5.1.-, 3.5.1.78 | fig|444454.5.peg.2923 | -
rxn00205_c0: Glutathione:hydrogen-peroxide oxidoreductase | H2O2 + 2 GSH → 2 H2O + Oxidized glutathione | cytosol_0 | 1.11.1.9 | (fig|444454.5.peg.1164) or (fig|444454.5.peg.1164) | -
rxn00086_c0: glutathione:NADP+ oxidoreductase | NADP + 2 GSH ⇌ NADPH + H+ + Oxidized glutathione | cytosol_0 | 1.6.4.2, 1.8.1.7 | fig|444454.5.peg.3452 | -
rxn00350_c0: glutathione gamma glutamylaminopeptidase | H2O + GSH ⇌ L-Glutamate + Cys-Gly | cytosol_0 | 2.3.2.2, 3.4.19.13 | (fig|444454.5.peg.779) or (fig|444454.5.peg.3369) | -
rxn00650_c0: L cysteinylglycine dipeptidase | H2O + Cys-Gly ⇌ Glycine + L-Cysteine | cytosol_0 | 3.4.11.1, 3.4.11.2, 3.4.11.23 | (fig|444454.5.peg.4634) or (fig|444454.5.peg.4329) or (fig|444454.5.peg.2280) or (fig|444454.5.peg.5518) or ((fig|444454.5.peg.5399) or (fig|444454.5.peg.5398) or (fig|444454.5.peg.4377)) or (fig|444454.5.peg.2411) or ((fig|444454.5.peg.4377) or (fig|444454.5.peg.5399) or (fig|444454.5.peg.5398)) | -
rxn01403_c0: gamma-L-Glutamyl-L-cysteinyl-glycine:spermidine ligase (ADP-forming) | ATP + GSH + Spermidine → ADP + Phosphate + H+ + Glutathionylspermidine | cytosol_0 | 6.3.1.8, 6.3.1.9 | fig|444454.5.peg.2923 | -

Genes: fig|444454.5.peg.2871, fig|444454.5.peg.2580, fig|444454.5.peg.2923, fig|444454.5.peg.4634, fig|444454.5.peg.4329, fig|444454.5.peg.2280, fig|444454.5.peg.5518, fig|444454.5.peg.5399, fig|444454.5.peg.5398, fig|444454.5.peg.4377, fig|444454.5.peg.2411, fig|444454.5.peg.1164, fig|444454.5.peg.779, fig|444454.5.peg.3369, fig|444454.5.peg.3452, fig|444454.5.peg.2861